AGORA2 Lactobacillus brevis ATCC 367: Cholesterol metabolism
Organism: Lactobacillus brevis ATCC 367
4 reactions and 2 genes.
Reactions are grouped by the subsystem they have in other AGORA2 strains.

1. Dimethylallyltranstransferase (DMATT), EC 2.5.1.1
   Dimethylallyl diphosphate + Isopentenyl diphosphate -> Geranyl diphosphate + Diphosphate  (cytoplasm)
   Genes: 387344.13.peg.948

2. Geranyltranstransferase (GRTT), EC 2.5.1.10
   Geranyl diphosphate + Isopentenyl diphosphate -> Farnesyl diphosphate + Diphosphate  (cytoplasm)
   Genes: 387344.13.peg.948

3. Farnesyltranstransferase (FRTT), EC 2.5.1.29
   Farnesyl diphosphate + Isopentenyl diphosphate -> 2-trans,6-trans,10-trans-geranylgeranyl diphosphate(3-) + Diphosphate  (cytoplasm)
   Genes: 387344.13.peg.1540

4. (R)-Mevalonate:NADP+ Oxidoreductase (Coa Acylating) (r0488), EC 1.1.1.34
   CoA + (R)-mevalonate + 2 NADP+ <-> 2 H+ + Hydroxymethylglutaryl-CoA + 2 NADPH  (cytoplasm)